Cardiolipin Biosynthesis CL(i-13:0/19:0/i-20:0/24:0) (PW247378)

Organism: Homo sapiens
Category: Metabolic

Summary
Cardiolipin (CL) is an important component of the inner mitochondrial membrane where it constitutes about 20% of the total lipid composition. It is essential for the optimal function of numerous enzymes that are involved in mitochondrial energy metabolism (Wikipedia). Cardiolipin biosynthesis occurs mainly in the mitochondria, but there also exists an alternative synthesis route for CDP-diacylglycerol that takes place in the endoplasmic reticulum. This second route may supplement this pathway. All membrane-localized enzymes are coloured dark green in the image. First, dihydroxyacetone phosphate (or glycerone phosphate) from glycolysis is used by the cytosolic enzyme glycerol-3-phosphate dehydrogenase [NAD(+)] to synthesize sn-glycerol 3-phosphate. Second, the mitochondrial outer membrane enzyme glycerol-3-phosphate acyltransferase esterifies an acyl-group to the sn-1 position of sn-glycerol 3-phosphate to form 1-acyl-sn-glycerol 3-phosphate (lysophosphatidic acid or LPA). Third, the enzyme 1-acyl-sn-glycerol-3-phosphate acyltransferase converts LPA into phosphatidic acid (PA or 1,2-diacyl-sn-glycerol 3-phosphate) by esterifying an acyl-group to the sn-2 position of the glycerol backbone. PA is then transferred to the inner mitochondrial membrane to continue cardiolipin synthesis. Fourth, magnesium-dependent phosphatidate cytidylyltransferase catalyzes the conversion of PA into CDP-diacylglycerol. Fifth, CDP-diacylglycerol--glycerol-3-phosphate 3-phosphatidyltransferase synthesizes phosphatidylglycerophosphate (PGP). Sixth, phosphatidylglycerophosphatase and protein-tyrosine phosphatase dephosphorylates PGP to form phosphatidylglycerol (PG). Last, cardiolipin synthase catalyzes the synthesis of cardiolipin by transferring a phosphatidyl group from a second CDP-diacylglycerol to PG. It requires a divalent metal cation cofactor.

Reactions among these elements
1. Dihydroxyacetone phosphate + NADH => Glycerol 3-phosphate + NAD; catalyst: Glycerol-3-phosphate dehydrogenase [NAD(+)], cytoplasmic (GPD1)
2. Isotridecanoyl-CoA + Glycerol 3-phosphate => Coenzyme A + LysoPA(i-13:0/0:0); catalyst: Glycerol-3-phosphate acyltransferase (GPAM)

Proteins
Glycerol-3-phosphate dehydrogenase [NAD(+)], cytoplasmic (GPD1, P21695); 1-Acyl-sn-glycerol-3-phosphate acyltransferase epsilon (AGPAT5, Q9NUQ2); Phosphatidate cytidylyltransferase 2 (CDS2, O95674); CDP-diacylglycerol--glycerol-3-phosphate 3-phosphatidyltransferase, mitochondrial (PGS1, Q32NB8); Phosphatidylglycerophosphatase and protein-tyrosine phosphatase 1 (PTPMT1, Q8WUK0); Cardiolipin synthase (CRLS1, Q9UJA2); Glycerol-3-phosphate acyltransferase

Genes in the diagram
GPAM

Metabolites
Coenzyme A; Cytidine monophosphate; Cytidine triphosphate; Dihydroxyacetone phosphate; Glycerol 3-phosphate; Hydrogen Ion; Isotridecanoyl-CoA; LysoPA(i-13:0/0:0); NAD; NADH; Nonadecanoyl-CoA; PG(16:0/16:0); Phosphate; Pyrophosphate; Water

References
PMID 16678169, PMID 21173190, PMID 22409430, PMID 18238778